Transport, Outer Membrane in Bacillus pumilus SH B9
Subsystem of EMBL GEMs Bacillus pumilus SH B9, a genome-scale metabolic model of Bacillus pumilus SH B9. It holds 10 reactions and 2 genes.
The model file names no subsystems; reactions are grouped by the subsystem or pathway that their identifiers have in BiGG, VMH, KEGG or MetaCyc, so a group may be only a fragment of its pathway.

1. 3-methylbutanoic acid transport via diffusion (extracellular to periplasm) (3MBtex)
   3-Methylbutanoic acid [extracellular space] ⇌ 3-Methylbutanoic acid [periplasm]
   Genes: WP_058014151.1

2. Butanol transport via diffusion (extracellular to periplasm) (BTOHtex)
   Butanol [extracellular space] ⇌ Butanol [periplasm]
   Genes: WP_058014151.1

3. Benzyl alcohol transport via diffusion (extraorganism to periplasm) (BZALCtex)
   Benzyl alcohol [periplasm] ⇌ Benzyl alcohol [extracellular space]
   Genes: WP_058014151.1

4. Benzoate transport via diffusion (extracellular to periplasm) (BZtex)
   Benzoate [extracellular space] ⇌ Benzoate [periplasm]
   Genes: WP_058014151.1

5. Guanine transport via diffusion (extracellular to periplasm) (GUAtex)
   Guanine [extracellular space] ⇌ Guanine [periplasm]
   Genes: WP_058014151.1

6. 4-hydroxyphenylacetate transport via diffusion (extracellular to periplasm) (HPAtex)
   4-Hydroxyphenylacetate [extracellular space] ⇌ 4-Hydroxyphenylacetate [periplasm]
   Genes: WP_058013830.1

7. Oxalate:Formate antiporter (extracellular to periplasm) (OXFOtex)
   Oxalate [extracellular space] ⇌ Oxalate [periplasm]
   Genes: WP_058014151.1

8. Protoheme transport irreversible out via diffusion (periplasm to extracellular) (PHEMEtiex)
   Protoheme [periplasm] → Protoheme [extracellular space]

9. Salmochelin S4 Fe III transport via ton system extracellular (SALCHS4FEtonex)
   H+ [periplasm] + Salmochelin-S4-Fe-III [extracellular space] → H+ [cytosol] + Salmochelin-S4-Fe-III [periplasm]

10. Toluene  outer membrane porin transport (TOLtex)
   Toluene [extracellular space] ⇌ Toluene [periplasm]
   Genes: WP_058014151.1